Methane metabolism - Bartonella sp. WD16.2
KEGG pathway barw00680
Organism: Bartonella sp. WD16.2 (Prokaryotes > Bacteria > Alphaproteobacteria > Bartonella)
Projected from a reference pathway through KEGG orthologs, so not all of it need apply to this organism.
Class: Metabolism > Energy metabolism

[Reactions]
  Glycine => L-Serine. 5,10-Methylenetetrahydrofolate + Glycine + H2O <=> Tetrahydrofolate + L-Serine (R00945, EC 2.1.2.1). Catalysed by glycine hydroxymethyltransferase: BWD162_004830.
  2-Phospho-D-glycerate <=> Phosphoenolpyruvate. 2-Phospho-D-glycerate <=> Phosphoenolpyruvate + H2O (R00658, EC 4.2.1.11). Catalysed by enolase 1/2/3: BWD162_003800.
  Oxaloacetate => (S)-Malate. (S)-Malate + NAD+ <=> Oxaloacetate + NADH + H+ (R00342, EC 1.1.1.37). Catalysed by malate dehydrogenase: BWD162_014600.
  (2R)-3-Sulfolactate => 3-Sulfopyruvate. (2R)-3-Sulfolactate + NAD+ <=> 3-Sulfopyruvate + NADH + H+ (R07136, EC 1.1.1.37). Catalysed by malate dehydrogenase: BWD162_014600.
  Glycerone phosphate <=> D-Fructose 1,6-bisphosphate. D-Fructose 1,6-bisphosphate <=> Glycerone phosphate + D-Glyceraldehyde 3-phosphate (R01068, EC 4.1.2.13). Catalysed by fructose-bisphosphate aldolase, class I: BWD162_013380.
  D-Fructose 1,6-bisphosphate => D-Fructose 6-phosphate. D-Fructose 1,6-bisphosphate + H2O <=> D-Fructose 6-phosphate + Orthophosphate (R00762, EC 3.1.3.11). Catalysed by fructose-1,6-bisphosphatase II / sedoheptulose-1,7-bisphosphatase: BWD162_007630.
  3-Phosphonooxypyruvate => O-Phospho-L-serine. O-Phospho-L-serine + 2-Oxoglutarate <=> 3-Phosphonooxypyruvate + L-Glutamate (R04173, EC 2.6.1.52). Catalysed by phosphoserine aminotransferase: BWD162_001200.
  L-Serine => 5,10-Methylenetetrahydromethanopterin. L-Serine + 5,6,7,8-Tetrahydromethanopterin <=> 5,10-Methylenetetrahydromethanopterin + Glycine + H2O (R09099, EC 2.1.2.1). Catalysed by glycine hydroxymethyltransferase: BWD162_004830.
  2-Phospho-D-glycerate <=> 3-Phospho-D-glycerate (R01518, EC 5.4.2.11). Catalysed by 2,3-bisphosphoglycerate-dependent phosphoglycerate mutase: BWD162_010190.
